B. stercoris H1 (complicatedZ/CGP): Riboflavin metabolism
Organism: an organism or community that the file does not name
9 reactions and 5 genes.
The model file names no subsystems; reactions are grouped by the subsystem or pathway that their identifiers have in BiGG, VMH, KEGG or MetaCyc, so a group may be only a fragment of its pathway.

- D-Ribulose5-phosphate => Formate + H+ + 3-4-dihydroxy-2-butanone4-phosphate in the cytosol. D-ribulose 5-phosphate formate-lyase (L-3,4-dihydroxybutan-2-one 4-phosphate-forming) (EC 4.1.99.12), encoded by DHLNFPBA_02475.
- 4--1-D-Ribitylamino-5-aminouracil + 3-4-dihydroxy-2-butanone4-phosphate => 2 H2O + Phosphate + H+ + 6-7-Dimethyl-8--1-D-ribityllumazine in the cytosol. 5-amino-6-(D-ribitylamino)uracil butanedionetransferase (EC 2.5.1.78), encoded by DHLNFPBA_02251.
- H+ + 2 6-7-Dimethyl-8--1-D-ribityllumazine => Riboflavin + 4--1-D-Ribitylamino-5-aminouracil in the cytosol. 6,7-Dimethyl-8-(1-D-ribityl)lumazine:6,7-dimethyl-8-(1-D-ribityl)lumazine 2,3-butanediyltransferase (EC 2.5.1.9), encoded by DHLNFPBA_02077.
- ATP + Riboflavin => ADP + FMN + H+ in the cytosol. ATP:riboflavin 5'-phosphotransferase (EC 2.7.1.26), encoded by DHLNFPBA_03666.
- ATP + FMN => PPi + FAD in the cytosol. ATP:FMN adenylyltransferase (EC 2.7.7.2), encoded by DHLNFPBA_03666.
- 3 H2O + GTP => PPi + Formate + 3 H+ + 2,5-Diamino-6-(5'-phosphoribosylamino)-4-pyrimidineone in the cytosol. GTP 7,8-8,9-dihydrolase (diphosphate-forming) (EC 3.5.4.25), encoded by DHLNFPBA_02475.
- H2O + H+ + 2,5-Diamino-6-(5'-phosphoribosylamino)-4-pyrimidineone => NH3 + 5-Amino-6--5-phosphoribosylaminouracil in the cytosol. 2,5-Diamino-6-hydroxy-4-(5-phosphoribosylamino)-pyrimidine 2-aminohydrolase (EC 3.5.4.26), encoded by DHLNFPBA_01411.
- NADP + 5-Amino-6--5-phosphoribitylaminouracil <=> NADPH + H+ + 5-Amino-6--5-phosphoribosylaminouracil in the cytosol. 5-amino-6-(5-phosphoribitylamino)uracil:NADP+ 1'-oxidoreductase (EC 1.1.1.193), encoded by DHLNFPBA_01411.
- H2O + H+ + 2,5-diamino-6-ribitylamino-4(3H)-pyrimidinone 5'-phosphate => NH3 + 5-Amino-6--5-phosphoribitylaminouracil in the cytosol. 2,5-diamino-6-ribitylamino-4(3H)-pyrimidinone 5'-phosphate deaminase (EC 3.5.4.-), encoded by DHLNFPBA_01411.

Genes: DHLNFPBA_02475, DHLNFPBA_03666, DHLNFPBA_02251, DHLNFPBA_02077, DHLNFPBA_01411